# phospholipid biosynthesis CL(15:0cyclo/16:1(9Z)/16:1(9Z)/16:1(9Z)) (PW001129)

Organism: Escherichia coli K-12 MG1655
Source: ECMDB

## Reactions of these enzymes among the pathway's metabolites
1. Dihydroxyacetone phosphate + Hydrogen Ion + NADPH => NADP + Glycerol 3-phosphate; enzyme: Glycerol-3-phosphate dehydrogenase [NAD(P)+] (gpsA)
2. DG(19:1(9Z)/18:1(9Z)/0:0) + Hydrogen Ion + Cytidine triphosphate => Pyrophosphate + CDP-DG(19:1(9Z)/18:1(9Z)); enzyme: Phosphatidate cytidylyltransferase (cdsA)
3. CDP-DG(19:1(9Z)/18:1(9Z)) + Glycerol 3-phosphate => Hydrogen Ion + Cytidine monophosphate + PGP(18:1(9Z)/18:1(9Z)); enzyme: CDP-diacylglycerol--glycerol-3-phosphate 3-phosphatidyltransferase (pgsA)
4. Water + PGP(16:1(9Z)/16:1(9Z)) => Phosphate + PG(16:1(9Z)/16:1(9Z)); enzyme: Phosphatidylglycerophosphatase A (pgpA), Phosphatidylglycerophosphatase B (pgpB)
5. PS(16:0/16:0) + Hydrogen Ion => PE(15:0/16:0) + Carbon dioxide; enzyme: Phosphatidylserine decarboxylase proenzyme (psd)

## Proteins
1-acyl-sn-glycerol-3-phosphate acyltransferase (plsC, b3018, P26647); Acyl carrier protein (acpP, b1094, P0A6A8); CDP-diacylglycerol--glycerol-3-phosphate 3-phosphatidyltransferase (pgsA, b1912, P0ABF8); CDP-diacylglycerol--serine O-phosphatidyltransferase (pssA, b2585, P23830); Cardiolipin synthase (cls, b1249, P0A6H8); Cardiolipin synthase C (clsC, b1046, P75919); Glycerol-3-phosphate acyltransferase (plsB, b4041, P0A7A7); Glycerol-3-phosphate dehydrogenase [NAD(P)+] (gpsA, b3608, P0A6S7); Phosphatidate cytidylyltransferase (cdsA, b0175, P0ABG1); Phosphatidylglycerophosphatase A (pgpA, b0418, P18200); Phosphatidylglycerophosphatase B (pgpB, b1278, P0A924); Phosphatidylserine decarboxylase proenzyme (psd, b4160, P0A8K1); Putative cardiolipin synthase ybhO (ybhO, b0789, P0AA84)

## Metabolites
CDP-DG(19:1(9Z)/18:1(9Z)); CL(15:0cyclo/16:1(9Z)/16:1(9Z)/16:1(9Z)); Carbon dioxide; Coenzyme A; Cytidine monophosphate; Cytidine triphosphate; DG(19:1(9Z)/18:1(9Z)/0:0); Dihydroxyacetone phosphate; Ethanolamine; Glycerol; Glycerol 3-phosphate; Hydrogen ion; L-Serine; LPA(18:1(9Z)/0:0); NADP; NADPH; Octadecenoyl-CoA (N-C18:1CoA); PE(15:0/16:0); PE(15:0/16:1(9Z)); PG(16:1(9Z)/16:1(9Z)); PGP(16:1(9Z)/16:1(9Z)); PGP(18:1(9Z)/18:1(9Z)); PS(16:0/16:0); PS(19:iso/18:1(9Z)); Phosphate; Pyrophosphate; Stearoyl-CoA; Water